Histidine metabolism in Acinetobacter baumannii MSP4 16
Subsystem of AGORA2 Acinetobacter baumannii MSP4 16, a genome-scale metabolic model of Acinetobacter baumannii MSP4 16, version 2.01. It holds 17 reactions and 22 genes.

1. ATP phosphoribosyltransferase, EC 2.4.2.17
   ATP + 5-Phospho-alpha-D-ribose 1-diphosphate -> Diphosphate + 1-(5-Phosphoribosyl)-ATP  (cytosol)
   Genes: 1278070.3.1724_1.peg or 1278070.3.1754_2.peg

2. phosphoribosyl-ATP pyrophosphatase, EC 3.6.1.31
   H2O + 1-(5-Phosphoribosyl)-ATP -> H+ + Diphosphate + 1-(5-Phosphoribosyl)-AMP  (cytosol)
   Genes: 1278070.3.193_5_4.peg

3. phosphoribosyl-AMP cyclohydrolase, EC 3.5.4.19
   H2O + 1-(5-Phosphoribosyl)-AMP -> 1-(5-Phosphoribosyl)-5-[(5-phosphoribosylamino)methylideneamino]imidazole-4-carboxamide  (cytosol)
   Genes: 1278070.3.193_5_4.peg

4. 1-(5-phosphoribosyl)-5-[(5-phosphoribosylamino)methylideneamino)imidazole-4-carboxamide isomerase, EC 5.3.1.16
   1-(5-Phosphoribosyl)-5-[(5-phosphoribosylamino)methylideneamino]imidazole-4-carboxamide <-> 5-[(5-phospho-1-deoxyribulos-1-ylamino)methylideneamino]-1-(5-phosphoribosyl)imidazole-4-carboxamide  (cytosol)
   Genes: 1278070.3.2642_6.peg

5. Imidazole-glycerol-3-phosphate synthase, EC 2.4.2.-
   L-glutamine + 5-[(5-phospho-1-deoxyribulos-1-ylamino)methylideneamino]-1-(5-phosphoribosyl)imidazole-4-carboxamide -> 5-Amino-1-(5-Phospho-D-ribosyl)imidazole-4-carboxamide + D-erythro-1-(Imidazol-4-yl)glycerol 3-phosphate + L-glutamate + H+  (cytosol)
   Genes: 1278070.3.2645_7.peg

6. imidazoleglycerol-phosphate dehydratase, EC 4.2.1.19
   D-erythro-1-(Imidazol-4-yl)glycerol 3-phosphate -> H2O + 3-(Imidazol-4-yl)-2-oxopropyl phosphate  (cytosol)
   Genes: 1278070.3.2646_8.peg

7. Histidinol-phosphate aminotransferase (EC 2.6.1.9)
   2-Oxoglutarate + L-Histidinol phosphate <-> L-glutamate + 3-(Imidazol-4-yl)-2-oxopropyl phosphate  (cytosol)
   Genes: 1278070.3.1722_9.peg

8. histidinol-phosphatase, EC 3.1.3.15
   H2O + L-Histidinol phosphate -> L-Histidinol + phosphate  (cytosol)

9. histidinol dehydrogenase, EC 1.1.1.23
   H2O + L-Histidinol + 2 NAD+ -> 3 H+ + L-histidine + 2 NADH  (cytosol)
   Genes: 1278070.3.1723_15.peg

10. Histidase, EC 4.3.1.3
   L-histidine -> Ammonium + Urocanate  (cytosol)
   Genes: G347_RS25190

11. Urocanase, EC 4.2.1.49
   H2O + Urocanate -> 4-Imidazolone-5-propanoate  (cytosol)
   Genes: G347_RS25185

12. Imidazolonepropionase, EC 3.5.2.7
   4-Imidazolone-5-propanoate + H2O -> N-Formimidoyl-L-glutamate + H+  (cytosol)
   Genes: G347_RS25200

13. formimidoylglutamase, EC 3.5.3.8
   N-Formimidoyl-L-glutamate + H2O + H+ -> Formamide + L-glutamate  (cytosol)
   Genes: G347_RS25205

14. L-histidinol:NAD+ oxidoreductase
   L-Histidinol + NAD+ <-> H+ + L-Histidinal + NADH  (cytosol)
   Genes: G347_RS27895

15. L-histidinal:NAD+ oxidoreductase
   H2O + L-Histidinal + NAD+ -> 2 H+ + L-histidine + NADH  (cytosol)
   Genes: G347_RS27895

16. Imidazole Acetaldeyde Dehydrogenase, EC 1.2.1.3
   H2O + imidazole-4-acetaldehyde + NAD+ -> 2 H+ + imidazol-4-ylacetate + NADH  (cytosol)
   Genes: G347_RS26730 or G347_RS20885 or G347_RS35385 or G347_RS22705 or G347_RS24820 or G347_RS23135

17. iad[c] amidohydrolase, EC 3.5.1.4
   H2O + Indole-3-acetamide -> indole-3-acetate + Ammonium  (cytosol)
   Genes: G347_RS29890 or G347_RS29715 or G347_RS28255

Genes: 1278070.3.1724_1.peg, 1278070.3.1754_2.peg, G347_RS25205, G347_RS25190, 1278070.3.1723_15.peg, G347_RS27895, 1278070.3.1722_9.peg, 1278070.3.2645_7.peg, 1278070.3.2646_8.peg, G347_RS26730, G347_RS20885, G347_RS35385, G347_RS22705, G347_RS24820, G347_RS23135, G347_RS29890, G347_RS29715, G347_RS28255, G347_RS25200, 1278070.3.193_5_4.peg, 1278070.3.2642_6.peg, G347_RS25185